One subsystem of Gut microbiome atlas model msp_0282, a genome-scale metabolic model of Ruminococcus sp. CAG:330 (metagenomic species pangenome msp_0282): 9 reactions.
The model file names no subsystems; reactions are grouped by the subsystem or pathway that their identifiers have in BiGG, VMH, KEGG or MetaCyc, so a group may be only a fragment of its pathway.

1. sn-Glycero-3-phosphocholine glycerophosphohydrolase, EC 3.1.4.2, 3.1.4.46
   H2O + Glycerophosphocholine → Glycerol-3-phosphate + Choline  (cytosol)

2. sn-Glycerol-3-phosphate:(acceptor) 2-oxidoreductase, EC 1.1.99.5
   FAD + Glycerol-3-phosphate ⇌ Glycerone-phosphate + FADH2  (cytosol)

3. sn-Glycerol-3-phosphate:NAD+ 2-oxidoreductase, EC 1.1.1.8, 1.1.1.94, 1.1.1.261
   NADH + H+ + Glycerone-phosphate → NAD + Glycerol-3-phosphate  (cytosol)

4. CTP:sn-glycerol-3-phosphate cytidylyltransferase, EC 2.7.7.39
   CTP + Glycerol-3-phosphate ⇌ PPi + CDPglycerol  (cytosol)

5. CDPdiacylglycerol:sn-glycerol-3-phosphate 3-phosphatidyltransferase, EC 2.7.8.5
   Glycerol-3-phosphate + CDP-diacylglycerol → CMP + Phosphatidylglycerophosphate  (cytosol)

6. sn-Glycero-3-phosphoethanolamine glycerophosphohydrolase, EC 3.1.4.2, 3.1.4.46
   H2O + Glycerophosphoethanolamine → Glycerol-3-phosphate + Aminoethanol  (cytosol)

7. CTP:choline-phosphate cytidylyltransferase, EC 2.7.7.15
   CTP + Phosphocholine ⇌ PPi + CDPcholine  (cytosol)

8. CTP:phosphatidate cytidyltransferase, EC 2.7.7.41
   CTP + 1,2-diacyl-sn-glycerol 3-phosphate ⇌ PPi + CDP-diacylglycerol  (cytosol)

9. cardiolipin synthase, EC 2.7.8.-
   2 Phosphatidylglycerol ⇌ Glycerol + Cardiolipin  (cytosol)

Subsystem: Glycerophospholipid metabolism